Organism: Rattus norvegicus
Category: Metabolic
Propagated by homology from PW023661

Summary:
A triglyceride (TG, triacylglycerol, TAG, or triacylglyceride) is an ester derived from glycerol and three fatty acids. Triglycerides are the main constituents of body fat in humans and other animals, as well as vegetable fat. They are also present in the blood to enable the bidirectional transference of adipose fat and blood glucose from the liver, and are a major component of human skin oils (Wikipedia). De novo biosynthesis of triglycerides is also known as the phosphatidic acid pathway, and it is mainly associated with the liver and adipose tissue. All membrane-localized enzymes are coloured dark green in the image. First, dihydroxyacetone phosphate (or glycerone phosphate) from glycolysis is used by the cytosolic enzyme glycerol-3-phosphate dehydrogenase [NAD(+)] to synthesize sn-glycerol 3-phosphate. Second, the mitochondrial outer membrane enzyme glycerol-3-phosphate acyltransferase esterifies an acyl-group to the sn-1 position of sn-glycerol 3-phosphate to form 1-acyl-sn-glycerol 3-phosphate (lysophosphatidic acid or LPA). The next three steps are localized to the endoplasmic reticulum membrane. The enzyme 1-acyl-sn-glycerol-3-phosphate acyltransferase converts LPA into phosphatidic acid (1,2-diacyl-sn-glycerol 3-phosphate) by esterifying an acyl-group to the sn-2 position of the glycerol backbone. Next, magnesium-dependent phosphatidate phosphatase catalyzes the conversion of phosphatidic acid into diacylglycerol. Last, the enzyme diacylglycerol O-acyltransferase synthesizes triacylglycerol from diacylglycerol and a fatty acyl-CoA.

Proteins:
Glycerol-3-phosphate dehydrogenase [NAD(+)] (Gpd1l, D3ZAP9); Glycerol-3-phosphate acyltransferase 2, mitochondrial (Gpat2, D3ZI76); 1-acylglycerol-3-phosphate O-acyltransferase 1; Lipin 2; Diacylglycerol O-acyltransferase 1 (Dgat1, Q9ERM3)

Metabolites:
Coenzyme A; DG(20:1(11Z)/22:1(13Z)/0:0); Dihydroxyacetone phosphate; Docosahexaenoyl-CoA; Erucoyl-CoA; Glycerol 3-phosphate; Gondoyl-CoA; Hydrogen Ion; LPA(20:1(11Z)/0:0); NAD; NADH; PA(20:1(11Z)/22:1(13Z)); Phosphate; TG(20:1(11Z)/22:1(13Z)/22:6(4Z,7Z,10Z,13Z,16Z,19Z)); Water

Reactions:
1. NADH + Dihydroxyacetone phosphate + Hydrogen Ion => NAD + Glycerol 3-phosphate; catalysed by Glycerol-3-phosphate dehydrogenase [NAD(+)], cytoplasmic (Gpd1l)
2. Gondoyl-CoA + Glycerol 3-phosphate => Coenzyme A + LPA(20:1(11Z)/0:0); catalysed by Glycerol-3-phosphate acyltransferase 2, mitochondrial (Gpat2)
3. Transport: LPA(20:1(11Z)/0:0) [Mitochondrial Outer Membrane] => LPA(20:1(11Z)/0:0) [Endoplasmic Reticulum Membrane]
4. LPA(20:1(11Z)/0:0) + Erucoyl-CoA => Coenzyme A + PA(20:1(11Z)/22:1(13Z)); catalysed by 1-acylglycerol-3-phosphate O-acyltransferase 1
5. Water + PA(20:1(11Z)/22:1(13Z)) => DG(20:1(11Z)/22:1(13Z)/0:0) + Phosphate; catalysed by Lipin 2
6. Docosahexaenoyl-CoA + DG(20:1(11Z)/22:1(13Z)/0:0) => Coenzyme A + TG(20:1(11Z)/22:1(13Z)/22:6(4Z,7Z,10Z,13Z,16Z,19Z)); catalysed by Diacylglycerol O-acyltransferase (Dgat1)

Linked pathways:
Glycolysis via Dihydroxyacetone phosphate

Pathway: De Novo Triacylglycerol Biosynthesis TG(20:1(11Z)/22:1(13Z)/22:6(4Z,7Z,10Z,13Z,16Z,19Z)) (SMP0091714, PW092735)